1235835.0 (lanl/friendlyNets): Amino sugar and nucleotide sugar metabolism
Organism: Anaerotruncus sp. G3(2012)
12 reactions and 13 genes.
The model file names no subsystems; reactions are grouped by the subsystem or pathway that their identifiers have in BiGG, VMH, KEGG or MetaCyc, so a group may be only a fragment of its pathway.

1. CDPglucose 4,6-hydro-lyase (rxn01750_c0), EC 4.2.1.45
   CDP-glucose → CDP-4-dehydro-6-deoxy-D-glucose + H2O  (cytosol)
   Genes: EOS64711.1

2. N-Acetylneuraminate pyruvate-lyase (N-acetyl-D-mannosamine-forming) (rxn01322_c0), EC 2.7.1.59, 4.1.3.3, 4.2.1.66
   Neu5Ac ⇌ N-Acetyl-D-mannosamine + Pyruvate  (cytosol)
   Genes: EOS59706.1

3. N-acetyl-D-glucosamine 2-epimerase (rxn00897_c0), EC 2.7.1.59, 5.1.3.8
   N-Acetyl-D-glucosamine ⇌ N-Acetyl-D-mannosamine  (cytosol)
   Genes: EOS59697.1

4. N-Acetyl-D-glucosamine-6-phosphate amidohydrolase (rxn01484_c0), EC 3.5.1.25
   N-Acetyl-D-glucosamine 6-phosphate + H2O ⇌ Acetate + D-Glucosamine phosphate  (cytosol)
   Genes: EOS64751.1 or EOS59699.1

5. D-glucosamine-6-phosphate aminohydrolase (ketol isomerizing) (rxn00552_c0), EC 3.5.99.6
   H2O + D-Glucosamine phosphate → NH3 + D-fructose-6-phosphate  (cytosol)
   Genes: EOS55339.1 or EOS59707.1 or EOS64750.1

6. D-Glucosamine 1-phosphate 1,6-phosphomutase (rxn01485_c0), EC 5.4.2.10
   D-Glucosamine1-phosphate ⇌ D-Glucosamine phosphate  (cytosol)
   Genes: EOS59109.1

7. UDP-N-acetylmuramate:NADP+ oxidoreductase (rxn02285_c0), EC 1.1.1.158, 1.3.1.98
   NADP + UDP-MurNAc ⇌ UDP-N-acetylglucosamine enolpyruvate + NADPH + H+  (cytosol)
   Genes: EOS64153.1

8. Acetyl-CoA:D-glucosamine-1-phosphate N-acetyltransferase (rxn03638_c0), EC 2.3.1.157
   D-Glucosamine1-phosphate + Acetyl-CoA → N-Acetyl-D-glucosamine1-phosphate + CoA + H+  (cytosol)
   Genes: EOS59804.1 and EOS59804.1

9. UTP:N-acetyl-alpha-D-glucosamine-1-phosphate uridylyltransferase (rxn00293_c0), EC 2.7.7.23
   UTP + N-Acetyl-D-glucosamine1-phosphate → PPi + UDP-N-acetylglucosamine  (cytosol)
   Genes: EOS59804.1 and EOS59804.1

10. Phosphoenolpyruvate:UDP-N-acetyl-D-glucosamine 1-carboxyvinyl-transferase (rxn00461_c0), EC 2.5.1.7
   UDP-N-acetylglucosamine + Phosphoenolpyruvate → Phosphate + UDP-N-acetylglucosamine enolpyruvate  (cytosol)
   Genes: EOS64774.1 or EOS59613.1

11. UDP-N-acetyl-D-glucosamine 4-epimerase (rxn00295_c0), EC 5.1.3.2, 5.1.3.7
   UDP-N-acetylglucosamine → UDP-N-acetyl-D-galactosamine  (cytosol)

12. UDP-N-acetyl-D-glucosamine 2-epimerase (rxn00297_c0), EC 5.1.3.14
   UDP-N-acetylglucosamine → UDP-N-acetyl-D-mannosamine  (cytosol)